Methylglyoxal Degradation IV (SMP0531379)

Organism: Bacteroides uniformis ATCC 8492
Category: Metabolite Pathway / Metabolic
Propagated by homology from SMP0002090

Summary:
Methylglyoxal, also known as pyruvaldehyde, is a cytotoxic compound derived from pyruvic acid. In E. coli, there are at least eight pathways that are responsible for the detoxification of methylglyoxal. The first reaction in this pathway is the reduction of pyruvaldehyde to (S)-lactaldehyde, along with the cofactor NADH, catalyzed by 2,5-diketo-D-gluconic acid reductase subunits A and B. Following this, (S)-lactaldehyde is dehydrogenated into L-lactic acid by the lactaldehyde dehydrogenase enzyme, also using NAD as a cofactor. Finally, L-lactic acid is converted to pyruvic acid by L-lactate dehydrogenase in a reaction involving the reduction of an electron acceptor. Pyruvic acid is then used in glycolysis and pyruvate dehydrogenase pathways.